# Biosynthesis of nucleotide sugars - Francisella philomiragia GA01-2801
KEGG pathway fpj01250
Organism: Francisella philomiragia GA01-2801 (Prokaryotes > Bacteria > other Gammaproteobacteria > Francisella)
The steps and any description are KEGG's general ones. This genome's genes are matched to them by orthology.
Class: Pathway map

UDP-MurNAc biosynthesis, Fru-6P => UDP-MurNAc (module M00995, complete in this genome):
Step 1: D-Fructose 6-phosphate => D-Glucosamine 6-phosphate. L-Glutamine + D-Fructose 6-phosphate <=> L-Glutamate + D-Glucosamine 6-phosphate (R00768, EC 2.6.1.16). Catalysed by glutamine---fructose-6-phosphate transaminase (isomerizing): LA02_1537, glmS (LA02_1981).
Step 2: D-Glucosamine 6-phosphate => alpha-D-Glucosamine 1-phosphate. alpha-D-Glucosamine 1-phosphate <=> D-Glucosamine 6-phosphate (R02060, EC 5.4.2.10). Catalysed by phosphoglucosamine mutase: glmM (LA02_275).
Step 3: alpha-D-Glucosamine 1-phosphate => N-Acetyl-alpha-D-glucosamine 1-phosphate. Acetyl-CoA + alpha-D-Glucosamine 1-phosphate <=> CoA + N-Acetyl-alpha-D-glucosamine 1-phosphate (R05332, EC 2.3.1.157). Catalysed by bifunctional UDP-N-acetylglucosamine pyrophosphorylase / glucosamine-1-phosphate N-acetyltransferase: glmU (LA02_1982).
Step 4: N-Acetyl-alpha-D-glucosamine 1-phosphate => UDP-N-acetyl-alpha-D-glucosamine. UTP + N-Acetyl-alpha-D-glucosamine 1-phosphate <=> Diphosphate + UDP-N-acetyl-alpha-D-glucosamine (R00416, EC 2.7.7.23). Catalysed by bifunctional UDP-N-acetylglucosamine pyrophosphorylase / glucosamine-1-phosphate N-acetyltransferase: glmU.
Step 5: UDP-N-acetyl-alpha-D-glucosamine => UDP-N-acetyl-3-(1-carboxyvinyl)-D-glucosamine. Phosphoenolpyruvate + UDP-N-acetyl-alpha-D-glucosamine <=> UDP-N-acetyl-3-(1-carboxyvinyl)-D-glucosamine + Orthophosphate (R00660, EC 2.5.1.7). Catalysed by UDP-N-acetylglucosamine 1-carboxyvinyltransferase: LA02_2019.
Step 6: UDP-N-acetyl-3-(1-carboxyvinyl)-D-glucosamine => UDP-N-acetylmuramate. UDP-N-acetylmuramate + NAD+ <=> UDP-N-acetyl-3-(1-carboxyvinyl)-D-glucosamine + NADH + H+ (R03191, EC 1.3.1.98). Catalysed by UDP-N-acetylmuramate dehydrogenase: murB (LA02_2018). Alternatively: UDP-N-acetylmuramate + NADP+ <=> UDP-N-acetyl-3-(1-carboxyvinyl)-D-glucosamine + NADPH + H+ (R03192, EC 1.3.1.98). Catalysed by UDP-N-acetylmuramate dehydrogenase: murB.

CMP-KDO biosynthesis, ribulose-5P => CMP-KDO (module M00063, complete in this genome):
Step 1: D-Ribulose 5-phosphate => D-Arabinose 5-phosphate. D-Arabinose 5-phosphate <=> D-Ribulose 5-phosphate (R01530, EC 5.3.1.13). Catalysed by arabinose-5-phosphate isomerase: LA02_1147.
Step 2: D-Arabinose 5-phosphate => 3-Deoxy-D-manno-octulosonate 8-phosphate. 3-Deoxy-D-manno-octulosonate 8-phosphate + Orthophosphate <=> Phosphoenolpyruvate + D-Arabinose 5-phosphate + H2O (R03254, EC 2.5.1.55). Catalysed by 2-dehydro-3-deoxyphosphooctonate aldolase (KDO 8-P synthase): kdsA (LA02_1840).
Step 3: 3-Deoxy-D-manno-octulosonate 8-phosphate => 3-Deoxy-D-manno-octulosonate. 3-Deoxy-D-manno-octulosonate 8-phosphate + H2O <=> 3-Deoxy-D-manno-octulosonate + Orthophosphate (R03350, EC 3.1.3.45). Catalysed by 3-deoxy-D-manno-octulosonate 8-phosphate phosphatase (KDO 8-P phosphatase): LA02_1410.
Step 4: 3-Deoxy-D-manno-octulosonate => CMP-3-deoxy-D-manno-octulosonate. CTP + 3-Deoxy-D-manno-octulosonate <=> Diphosphate + CMP-3-deoxy-D-manno-octulosonate (R03351, EC 2.7.7.38). Catalysed by 3-deoxy-manno-octulosonate cytidylyltransferase (CMP-KDO synthetase): kdsB (LA02_1590).

dTDP-L-Rha biosynthesis, Glc-1P => dTDP-L-Rha (module M00793, complete in this genome):
Step 1: D-Glucose 1-phosphate => dTDP-glucose. dTTP + D-Glucose 1-phosphate <=> Diphosphate + dTDP-glucose (R02328, EC 2.7.7.24). Catalysed by glucose-1-phosphate thymidylyltransferase: rfbA (LA02_869).
Step 2: dTDP-glucose => dTDP-4-oxo-6-deoxy-D-glucose. dTDP-glucose <=> dTDP-4-oxo-6-deoxy-D-glucose + H2O (R06513, EC 4.2.1.46). Catalysed by dTDP-glucose 4,6-dehydratase: rfbB (LA02_875).
Step 3: dTDP-4-oxo-6-deoxy-D-glucose <=> dTDP-4-dehydro-beta-L-rhamnose (R06514, EC 5.1.3.13). Catalysed by dTDP-4-dehydrorhamnose 3,5-epimerase: rfbC (LA02_870).
Step 4: dTDP-4-dehydro-beta-L-rhamnose => dTDP-L-rhamnose. dTDP-L-rhamnose + NADP+ <=> dTDP-4-dehydro-beta-L-rhamnose + NADPH + H+ (R02777, EC 1.1.1.133). Catalysed by dTDP-4-dehydrorhamnose reductase: rfbD (LA02_871).

dTDP-D-Fuc4NAc biosynthesis, Glc-1P => dTDP-D-Fuc4NAc (module M01025, complete in this genome):
Step 1: D-Glucose 1-phosphate => dTDP-glucose. Reaction R02328 (rfbA), as in step 1 of module M00793.
Step 2: dTDP-glucose => dTDP-4-oxo-6-deoxy-D-glucose. Reaction R06513 (rfbB), as in step 2 of module M00793.
Step 3: dTDP-4-oxo-6-deoxy-D-glucose => dTDP-4-amino-4,6-dideoxy-D-galactose. dTDP-4-amino-4,6-dideoxy-D-galactose + 2-Oxoglutarate <=> dTDP-4-oxo-6-deoxy-D-glucose + L-Glutamate (R04438, EC 2.6.1.59). Catalysed by dTDP-4-amino-4,6-dideoxygalactose transaminase: wecE (LA02_1159).
Step 4: dTDP-4-amino-4,6-dideoxy-D-galactose => dTDP-4-acetamido-4,6-dideoxy-alpha-D-galactose. Acetyl-CoA + dTDP-4-amino-4,6-dideoxy-D-galactose <=> CoA + dTDP-4-acetamido-4,6-dideoxy-alpha-D-galactose (R10142, EC 2.3.1.210). Catalysed by dTDP-4-amino-4,6-dideoxy-D-galactose acyltransferase: LA02_1221.

UDP-Glc biosynthesis, Glc => UDP-Glc (module M00549, complete in this genome):
Step 1: alpha-D-Glucose => alpha-D-Glucose 6-phosphate. ATP + alpha-D-Glucose <=> ADP + alpha-D-Glucose 6-phosphate (R01786, EC 2.7.1.2). Catalysed by glucokinase: glk (LA02_2007); glucokinase: LA02_1502, LA02_1833, LA02_1834.
Step 2: alpha-D-Glucose 6-phosphate => D-Glucose 1-phosphate. D-Glucose 1-phosphate <=> alpha-D-Glucose 6-phosphate (R00959, EC 5.4.2.2). Catalysed by phosphoglucomutase: pgm (LA02_1939).
Step 3: D-Glucose 1-phosphate => UDP-glucose. UTP + D-Glucose 1-phosphate <=> Diphosphate + UDP-glucose (R00289, EC 2.7.7.9). Catalysed by UTP--glucose-1-phosphate uridylyltransferase: galU (LA02_1613).

GDP-Man biosynthesis, Fru-6P => GDP-Man (module M01000, complete in this genome):
Step 1: D-Fructose 6-phosphate <=> D-Mannose 6-phosphate. D-Mannose 6-phosphate <=> D-Fructose 6-phosphate (R00772, EC 5.3.1.8). Catalysed by mannose-6-phosphate isomerase: LA02_34.
Step 2: D-Mannose 6-phosphate <=> D-Mannose 1-phosphate (R01818, EC 5.4.2.8). Catalysed by phosphomannomutase: LA02_903.
Step 3: D-Mannose 1-phosphate => GDP-mannose. GTP + D-Mannose 1-phosphate <=> Diphosphate + GDP-mannose (R00885, EC 2.7.7.13). Catalysed by mannose-1-phosphate guanylyltransferase: LA02_865.

UDP-Gal biosynthesis, Gal => UDP-Gal (module M00554, complete in this genome):
Step 1: alpha-D-Galactose => alpha-D-Galactose 1-phosphate. ATP + alpha-D-Galactose <=> ADP + alpha-D-Galactose 1-phosphate (R01092, EC 2.7.1.6). Catalysed by galactokinase: galK (LA02_1587).
Step 2: alpha-D-Galactose 1-phosphate => UDP-alpha-D-galactose. UDP-glucose + alpha-D-Galactose 1-phosphate <=> D-Glucose 1-phosphate + UDP-alpha-D-galactose (R00955, EC 2.7.7.12). Catalysed by UDPglucose--hexose-1-phosphate uridylyltransferase: galT (LA02_1586).

GDP-L-Fuc biosynthesis, GDP-Man => GDP-L-Fuc (module M01016, complete in this genome):
Step 1: GDP-mannose => GDP-4-dehydro-6-deoxy-D-mannose. GDP-mannose <=> GDP-4-dehydro-6-deoxy-D-mannose + H2O (R00888, EC 4.2.1.47). Catalysed by GDPmannose 4,6-dehydratase: gmd (LA02_866).
Step 2: GDP-4-dehydro-6-deoxy-D-mannose => GDP-L-fucose. GDP-L-fucose + NADP+ <=> GDP-4-dehydro-6-deoxy-D-mannose + NADPH + H+ (R05692, EC 1.1.1.271). Catalysed by GDP-L-fucose synthase: LA02_868.

Further reactions:
UDP-N-acetyl-alpha-D-glucosamine => UDP-2-acetamido-4-dehydro-2,6-dideoxyglucose. UDP-N-acetyl-alpha-D-glucosamine <=> UDP-2-acetamido-4-dehydro-2,6-dideoxyglucose + H2O (R10266, EC 4.2.1.135). Catalysed by UDP-N-acetylglucosamine 4,6-dehydratase: LA02_862.
Sedoheptulose 7-phosphate <=> D-glycero-beta-D-manno-Heptose 7-phosphate (R05645, EC 5.3.1.28). Catalysed by D-sedoheptulose 7-phosphate isomerase: gmhA (LA02_551).
UDP-2-acetamido-3-amino-2,3-dideoxy-alpha-D-glucuronate => UDP-2,3-diacetamido-2,3-dideoxy-alpha-D-glucuronate. Acetyl-CoA + UDP-2-acetamido-3-amino-2,3-dideoxy-alpha-D-glucuronate <=> CoA + UDP-2,3-diacetamido-2,3-dideoxy-alpha-D-glucuronate (R10100, EC 2.3.1.201). Catalysed by UDP-2-acetamido-3-amino-2,3-dideoxy-glucuronate N-acetyltransferase: LA02_880.
Sedoheptulose 7-phosphate <=> D-glycero-alpha-D-manno-Heptose 7-phosphate (R09769, EC 5.3.1.28). Catalysed by D-sedoheptulose 7-phosphate isomerase: gmhA.
1,6-Anhydro-N-acetyl-beta-muramate => N-Acetylmuramic acid 6-phosphate. ATP + 1,6-Anhydro-N-acetyl-beta-muramate + H2O <=> ADP + N-Acetylmuramic acid 6-phosphate (R12755, EC 2.7.1.170). Catalysed by anhydro-N-acetylmuramic acid kinase: LA02_1033.
UDP-glucose => UDP-glucuronate. UDP-glucose + H2O + 2 NAD+ <=> UDP-glucuronate + 2 NADH + 2 H+ (R00286, EC 1.1.1.22). Catalysed by UDPglucose 6-dehydrogenase: LA02_1163, LA02_885.
UDP-glucose <=> UDP-alpha-D-galactose (R00291, EC 5.1.3.2). Catalysed by UDP-glucose 4-epimerase: galE (LA02_1151), LA02_886.
D-Glucose 1-phosphate => ADP-glucose. ATP + D-Glucose 1-phosphate <=> Diphosphate + ADP-glucose (R00948, EC 2.7.7.27). Catalysed by glucose-1-phosphate adenylyltransferase: glgC (LA02_1938).
alpha-D-Glucose 6-phosphate <=> D-Fructose 6-phosphate (R13199, EC 5.3.1.9). Catalysed by glucose-6-phosphate isomerase: pgi (LA02_1777).
D-Fructose => D-Fructose 6-phosphate. ATP + D-Fructose <=> ADP + D-Fructose 6-phosphate (R00760, EC 2.7.1.4). Catalysed by fructokinase: LA02_1795.

Modules complete in this genome:
CMP-KDO biosynthesis, ribulose-5P => CMP-KDO (M00063)
UDP-Glc biosynthesis, Glc => UDP-Glc (M00549)
UDP-Gal biosynthesis, Gal => UDP-Gal (M00554)
dTDP-L-Rha biosynthesis, Glc-1P => dTDP-L-Rha (M00793)
UDP-GlcNAc biosynthesis, prokaryotes, Fru-6P => UDP-GlcNAc (M00909)
UDP-MurNAc biosynthesis, Fru-6P => UDP-MurNAc (M00995)
GDP-L-Fuc biosynthesis, GDP-Man => GDP-L-Fuc (M01016)
dTDP-D-Fuc4NAc biosynthesis, Glc-1P => dTDP-D-Fuc4NAc (M01025)
GDP-Man biosynthesis, Fru-6P => GDP-Man (M01000)
